Exchange and demand reactions in Gardnerella vaginalis
Subsystem of 2702.101 (emmamglass/Gardnerella_Pangenome), a genome-scale metabolic model of Gardnerella vaginalis. It holds 45 reactions.

Boundary reactions, extracellular, both ways: Mg; K+; 3MOP; Cl-; L-met-L-ala; Na+; Dethiobiotin; FADH2; Manganese(IV) oxide; Co3+; Ca2+; L-Histidine; 4MOP; Tetrathionate; fe3; TPP; H+; methymenaquinol 7; Phosphate; L-Alanine; L-Arginine; L-Asparagine; L-Aspartate; L-Cysteine; L-Glutamine; L-Glutamate; Glycine; L-Isoleucine; L-Leucine; L-Lysine; L-Methionine; L-Phenylalanine; L-Proline; L-Serine; L-Threonine; L-Tryptophan; L-Tyrosine; L-Valine; D-Glucose; Co2+; Mn2+; Fe2+; Histidine; Sulfite.
Boundary reactions, cytosol, leaves the system: Biomass.